One subsystem of SRR9274596.asm1 (Gibbons-Lab/2021_microbiome_course_data), a genome-scale metabolic model of an organism or community that the file does not name: 3 reactions.
The model file names no subsystems; reactions are grouped by the subsystem or pathway that their identifiers have in BiGG, VMH, KEGG or MetaCyc, so a group may be only a fragment of its pathway.

- Flavin mononucleotide reduced C17H21N4O9P + Hexanesulfonate + O2 -> FMN C17H19N4O9P + H2O + H+ + Hexanal + Sulfite in the cytosol. FMN dependent monooxygenase  hexanesulfonate, no gene assigned. MetaNetX MNXR99490.
- Flavin mononucleotide reduced C17H21N4O9P + O2 + Taurine -> Aminoacetaldehyde C2H5NO + FMN C17H19N4O9P + H2O + H+ + Sulfite in the cytosol. FMN dependent monooxygenase  taurine, no gene assigned. MetaNetX MNXR99492.
- Flavin mononucleotide reduced C17H21N4O9P + Methanesulfonate + O2 -> Formaldehyde + FMN C17H19N4O9P + H2O + H+ + Sulfite in the cytosol. FmnRD dependent monooxygenase  methanesulfonate, no gene assigned. MetaNetX MNXR99497.

Subsystem: Phosphate and sulfur